Vitamin B12 metabolism in Salmonella enterica subsp enterica serovar Enteritidis str 2010K 0669
Subsystem of AGORA2 Salmonella enterica subsp enterica serovar Enteritidis str 2010K 0669, a genome-scale metabolic model of Salmonella enterica subsp enterica serovar Enteritidis str 2010K 0669, version 2.01. It holds 36 reactions and 28 genes.

reaction | equation | compartment | EC | gene rule | PMID
Cobinamide adenyltransferase | ATP + Cobinamide + proton <=> Adenosyl cobinamide + triphosphate(5-) | cytosol | 2.5.1.17 | YQY_RS0100405 | -
Adenosyl cobinamide kinase | Adenosyl cobinamide + ATP => Adenosyl cobinamide phosphate + ADP + proton | cytosol | 2.7.1.156 | YQY_RS0114895 | -
Adenosyl cobinamide phosphate guanyltransferase | Adenosyl cobinamide phosphate + GTP + proton => Adenosine-GDP-cobinamide + Diphosphate | cytosol | 2.7.1.156 | 1182757.3.3004_35.peg | -
Adenosylcobalamin 5-phosphate synthase | Adenosine-GDP-cobinamide + N1-(alpha-D-ribosyl)-5,6-dimethylbenzimidazole => Adenosylcobalamin + GMP + proton | cytosol | 3.1.3.73 | 1182757.3.3003_37.peg | -
Adenosyl cobinamide kinase (GTP) | Adenosyl cobinamide + GTP => Adenosyl cobinamide phosphate + GDP + proton | cytosol | 2.7.1.156 | YQY_RS0114895 | -
NADH cobIIalamin oxidoreductase | 2 Cob(I)alamin + proton + Nicotinamide adenine dinucleotide <=> 2 Cob(II)alamin + Nicotinamide adenine dinucleotide - reduced | cytosol | 1.16.1.4 | YQY_RS0115070 | -
precorrin-3B C17-methyltransferase | S-Adenosyl-L-methionine + cobalt-precorrin 3 => S-Adenosyl-L-homocysteine + cobalt-precorrin 4 | cytosol | 2.1.1.131 | 1182757.3.3013_9.peg or 1182757.3.3014_9.peg | -
S adenosyl L methionine precorrin 1 C methyltransferase | S-Adenosyl-L-methionine + Precorrin 1 <=> S-Adenosyl-L-homocysteine + dihydrosirohydrochlorin | cytosol | - | YQY_RS0113560 | -
S adenosyl L methionine uroporphyrinogen III C methyltransferase | S-Adenosyl-L-methionine + Uroporphyrinogen III <=> S-Adenosyl-L-homocysteine + proton + Precorrin 1 | cytosol | - | YQY_RS0113560 | -
precorrin-2 C20-methyltransferase | S-Adenosyl-L-methionine + dihydrosirohydrochlorin => S-Adenosyl-L-homocysteine + proton + Precorrin 3 A | cytosol | 2.1.1.130 | 1182757.3.3010.peg | -
sirohydrochlorin dehydrogenase (NAD) | dihydrosirohydrochlorin + Nicotinamide adenine dinucleotide => proton + Nicotinamide adenine dinucleotide - reduced + sirohydrochlorin | cytosol | 1.3.1.76, 2.1.1.107 | 1182757.3.2730_1_2.peg or 1182757.3.2730_1_2.peg | -
sirohydrochlorin cobaltochelatase, irreversible | Co2+ + sirohydrochlorin => cobalt-precorrin 2 + proton | cytosol | 4.99.1.3 | 1182757.3.3011_3.peg | -
sirohydrochlorin ferrochelatase | Fe2+ + sirohydrochlorin => 3 proton + Siroheme | cytosol | 2.1.1.107, 1.3.1.76, 4.99.1.4 | YQY_RS0113560 or YQY_RS0114930 | -
precorrin-4 C11-methyltransferase | S-Adenosyl-L-methionine + cobalt-precorrin 4 => S-Adenosyl-L-homocysteine + cobalt-precorrin 5 + proton | cytosol | 2.1.1.133 | - | -
precorrin-5 C1-methyltransferase | S-Adenosyl-L-methionine + cobalt-precorrin 5 + Water => Acetaldehyde + S-Adenosyl-L-homocysteine + cobalt-precorrin 6 + proton | cytosol | 2.1.1.- | - | -
precorrin-6A reductase | cobalt-precorrin 6 + proton + Nicotinamide adenine dinucleotide phosphate - reduced => cobalt-dihydro-precorrin 6 + Nicotinamide adenine dinucleotide phosphate | cytosol | 1.3.1.54 | 1182757.3.3012_15.peg | -
precorrin-6Y C5,15-methyltransferase (decarboxylating) | 2 S-Adenosyl-L-methionine + cobalt-dihydro-precorrin 6 => 2 S-Adenosyl-L-homocysteine + Carbon dioxide + cobalt-precorrin 8 + proton | cytosol | 2.1.1.132 | 1182757.3.3017_21.peg | -
precorrin-8X methylmutase | cobalt-precorrin 8 <=> Cobyrinate | cytosol | 5.4.1.2 | 1182757.3.3019_24.peg | -
Cob(II)yrinate a,c-diamide synthase (glutamine-hydrolysing) | 2 ATP + Cobyrinate + 2 L-glutamine + Water => 2 ADP + Cob(II)yrinate a,c diamide + 2 L-glutamate + proton + Diphosphate | cytosol | 6.3.1.- | 1182757.3.3021_27.peg | -
cob(II)yrinic acid a,c-diamide reductase | 2 Cob(II)yrinate a,c diamide + Nicotinamide adenine dinucleotide - reduced => 2 Cob(I)yrinate a,c diamide + proton + Nicotinamide adenine dinucleotide | cytosol | 1.16.8.1 | - | -
cob(I)yrinic acid a,c-diamide adenosyltransferase | ATP + Cob(I)yrinate a,c diamide + proton => Adenosyl cobyrinate diamide + triphosphate(5-) | cytosol | 2.5.1.17 | 1182757.3.3037_31.peg or 1182757.3.80_31.peg | -
adenosylcobyric acid synthase (glutamine-hydrolysing) | Adenosyl cobyrinate diamide + 4 ATP + 4 L-glutamine + 4 Water => adenosyl-cobyric acid + 4 ADP + 4 L-glutamate + 4 proton + 4 hydrogenphosphate | cytosol | 6.3.5.10 | 1182757.3.3005.peg | -
adenosylcobinamide-phosphate synthase | adenosyl-cobyric acid + 1-Aminopropan-2-ol + ATP => Adenosyl cobinamide + ADP + proton + hydrogenphosphate | cytosol | 6.3.1.10 | 1182757.3.1222.peg or 1182757.3.3004_35.peg | -
adenosylcobinamide-phosphate synthase | adenosyl-cobyric acid + D-1-Aminopropan-2-ol O-phosphate + ATP => Adenosyl cobinamide phosphate + ADP + proton + hydrogenphosphate | cytosol | 6.3.1.10 | 1182757.3.3020_33.peg | -
Precorrin-5 C1-methyltransferase, step 2 | S-Adenosyl-L-methionine + Cobalt-precorrin-5b => S-Adenosyl-L-homocysteine + cobalt-precorrin 6 | cytosol | - | 1182757.3.3018_13.peg | -
Oxygen Independent coproporphyrinogen-III oxidase | 2 S-Adenosyl-L-methionine + Coproporphyrinogen III => 2 Carbon dioxide + 2 5-Deoxyadenosine + 2 L-methionine + Protoporphyrinogen IX | cytosol | 1.3.99.22 | YQY_RS0119410 | -
protoporphyrinogen oxidase (anaerobic) | 3 Fumarate + Protoporphyrinogen IX => Protoporphyrin + 3 Succinate | cytosol | 1.3.3.4 | YQY_RS0121730 | -
L threonine kinase | ATP + L-threonine => ADP + proton + L-Threonine O-3-phosphate | cytosol | 2.7.1.177 | - | -
threonine-phosphate decarboxylase | proton + L-Threonine O-3-phosphate => D-1-Aminopropan-2-ol O-phosphate + Carbon dioxide | cytosol | 4.1.1.81 | 1182757.3.1414.peg | -
precorrin-3B C17-methyltransferase | S-Adenosyl-L-methionine + Precorrin 3B => S-Adenosyl-L-homocysteine + 3 proton + Precorrin 4 | cytosol | 2.1.1.131 | 1182757.3.3013_9.peg or 1182757.3.3014_9.peg | -
precorrin-4 C11-methyltransferase | S-Adenosyl-L-methionine + Precorrin 4 => S-Adenosyl-L-homocysteine + proton + Precorrin 5 | cytosol | 2.1.1.133 | 1182757.3.3015.peg | -
precorrin-6A reductase | proton + Nicotinamide adenine dinucleotide phosphate - reduced + Precorrin 6A => Nicotinamide adenine dinucleotide phosphate + Precorrin 6B | cytosol | 1.3.1.54 | 1182757.3.3012_15.peg | -
precorrin-6Y C5,15-methyltransferase (decarboxylating) | 2 S-Adenosyl-L-methionine + Precorrin 6B => 2 S-Adenosyl-L-homocysteine + Carbon dioxide + 2 proton + Precorrin 8 | cytosol | 2.1.1.132 | 1182757.3.3016_17.peg | -
precorrin-8X methylmutase | proton + Precorrin 8 => Hydrogenobyrinate | cytosol | 5.4.1.2 | 1182757.3.3019_24.peg | -
Hydrogenobyrinate  <=> Hydrogenobyrinate a,c diamide | 2 ATP + 2 L-glutamine + Water + Hydrogenobyrinate => 2 ADP + 2 L-glutamate + proton + Hydrogenobyrinate a,c diamide + Diphosphate | cytosol | 6.3.5.9, 6.3.5.11 | 1182757.3.3021_27.peg | -
alpha-ribazole 5-phosphate phosphatase | N1-(5-Phospho-alpha-D-ribosyl)-5,6-dimethylbenzimidazole + Water => hydrogenphosphate + N1-(alpha-D-ribosyl)-5,6-dimethylbenzimidazole | cytosol | 3.1.3.- | YQY_RS0107070 | -